De Novo Triacylglycerol Biosynthesis TG(22:2(13Z,16Z)/24:0/24:0) (SMP0092366, PW093387)

Organism: Rattus norvegicus
Category: Metabolic

Description:
A triglyceride (TG, triacylglycerol, TAG, or triacylglyceride) is an ester derived from glycerol and three fatty acids. Triglycerides are the main constituents of body fat in humans and other animals, as well as vegetable fat. They are also present in the blood to enable the bidirectional transference of adipose fat and blood glucose from the liver, and are a major component of human skin oils (Wikipedia). De novo biosynthesis of triglycerides is also known as the phosphatidic acid pathway, and it is mainly associated with the liver and adipose tissue. All membrane-localized enzymes are coloured dark green in the image. First, dihydroxyacetone phosphate (or glycerone phosphate) from glycolysis is used by the cytosolic enzyme glycerol-3-phosphate dehydrogenase [NAD(+)] to synthesize sn-glycerol 3-phosphate. Second, the mitochondrial outer membrane enzyme glycerol-3-phosphate acyltransferase esterifies an acyl-group to the sn-1 position of sn-glycerol 3-phosphate to form 1-acyl-sn-glycerol 3-phosphate (lysophosphatidic acid or LPA). The next three steps are localized to the endoplasmic reticulum membrane. The enzyme 1-acyl-sn-glycerol-3-phosphate acyltransferase converts LPA into phosphatidic acid (1,2-diacyl-sn-glycerol 3-phosphate) by esterifying an acyl-group to the sn-2 position of the glycerol backbone. Next, magnesium-dependent phosphatidate phosphatase catalyzes the conversion of phosphatidic acid into diacylglycerol. Last, the enzyme diacylglycerol O-acyltransferase synthesizes triacylglycerol from diacylglycerol and a fatty acyl-CoA.

Steps:
1. NADH + Dihydroxyacetone phosphate + Hydrogen Ion => NAD + Glycerol 3-phosphate; catalyst: Glycerol-3-phosphate dehydrogenase [NAD(+)], cytoplasmic (Gpd1l)
2. Docosadienoyl-CoA + Glycerol 3-phosphate => Coenzyme A + LPA(22:2(13Z,16Z)/0:0); catalyst: Glycerol-3-phosphate acyltransferase 2, mitochondrial (Gpat2)
3. Transport: LPA(22:2(13Z,16Z)/0:0) [Mitochondrial Outer Membrane] => LPA(22:2(13Z,16Z)/0:0) [Endoplasmic Reticulum Membrane]
4. Tetracosanoyl-CoA + LPA(22:2(13Z,16Z)/0:0) => Coenzyme A + PA(22:2(13Z,16Z)/24:0); catalyst: 1-acylglycerol-3-phosphate O-acyltransferase 1
5. Water + PA(22:2(13Z,16Z)/24:0) => Phosphate + DG(22:2(13Z,16Z)/24:0/0:0); catalyst: Lipin 2
6. Tetracosanoyl-CoA + DG(22:2(13Z,16Z)/24:0/0:0) => Coenzyme A + TG(22:2(13Z,16Z)/24:0/24:0); catalyst: Diacylglycerol O-acyltransferase (Dgat1)

Linked pathways:
Glycolysis via Dihydroxyacetone phosphate

Proteins:
Glycerol-3-phosphate dehydrogenase [NAD(+)] (Gpd1l, D3ZAP9); Glycerol-3-phosphate acyltransferase 2, mitochondrial (Gpat2, D3ZI76); 1-acylglycerol-3-phosphate O-acyltransferase 1; Lipin 2; Diacylglycerol O-acyltransferase 1 (Dgat1, Q9ERM3)

Metabolites:
Coenzyme A; DG(22:2(13Z,16Z)/24:0/0:0); Dihydroxyacetone phosphate; Docosadienoyl-CoA; Glycerol 3-phosphate; Hydrogen Ion; LPA(22:2(13Z,16Z)/0:0); NAD; NADH; PA(22:2(13Z,16Z)/24:0); Phosphate; TG(22:2(13Z,16Z)/24:0/24:0); Tetracosanoyl-CoA; Water